Pathway: Terpenoid backbone biosynthesis - Chlamydia trachomatis Sweden2
KEGG pathway csw00900
Organism: Chlamydia trachomatis Sweden2 (Prokaryotes > Bacteria > Chlamydiota > Chlamydia)
Derived from the reference map by orthology, which does not show that the pathway is active here.
Class: Metabolism > Metabolism of terpenoids and polyketides

C5 isoprenoid biosynthesis, non-mevalonate pathway (module M00096, partly present)
1. D-Glyceraldehyde 3-phosphate + Pyruvate <=> 1-Deoxy-D-xylulose 5-phosphate. Pyruvate + D-Glyceraldehyde 3-phosphate <=> 1-Deoxy-D-xylulose 5-phosphate + CO2 (R05636, EC 2.2.1.7). Catalysed by 1-deoxy-D-xylulose-5-phosphate synthase: dxs (SW2_3351).
2. 1-Deoxy-D-xylulose 5-phosphate => 2-C-Methyl-D-erythritol 4-phosphate. 2-C-Methyl-D-erythritol 4-phosphate + NADP+ <=> 1-Deoxy-D-xylulose 5-phosphate + NADPH + H+ (R05688, EC 1.1.1.267). Catalysed by 1-deoxy-D-xylulose-5-phosphate reductoisomerase: dxr (SW2_0721).
3. 2-C-Methyl-D-erythritol 4-phosphate => 4-(Cytidine 5'-diphospho)-2-C-methyl-D-erythritol. 2-C-Methyl-D-erythritol 4-phosphate + CTP <=> 4-(Cytidine 5'-diphospho)-2-C-methyl-D-erythritol + Diphosphate (R05633, EC 2.7.7.60). Catalysed by 2-C-methyl-D-erythritol 4-phosphate cytidylyltransferase: ispD (SW2_4711).
4. 4-(Cytidine 5'-diphospho)-2-C-methyl-D-erythritol => 2-Phospho-4-(cytidine 5'-diphospho)-2-C-methyl-D-erythritol. 4-(Cytidine 5'-diphospho)-2-C-methyl-D-erythritol + ATP <=> 2-Phospho-4-(cytidine 5'-diphospho)-2-C-methyl-D-erythritol + ADP (R05634, EC 2.7.1.148). Catalysed by 4-diphosphocytidyl-2-C-methyl-D-erythritol kinase: ispE (SW2_8171).
5. 2-Phospho-4-(cytidine 5'-diphospho)-2-C-methyl-D-erythritol => 2-C-Methyl-D-erythritol 2,4-cyclodiphosphate. 2-Phospho-4-(cytidine 5'-diphospho)-2-C-methyl-D-erythritol <=> 2-C-Methyl-D-erythritol 2,4-cyclodiphosphate + CMP (R05637, EC 4.6.1.12). Catalysed by 2-C-methyl-D-erythritol 2,4-cyclodiphosphate synthase: ispF (SW2_4421).
6. 2-C-Methyl-D-erythritol 2,4-cyclodiphosphate => 1-Hydroxy-2-methyl-2-butenyl 4-diphosphate. 2-C-Methyl-D-erythritol 2,4-cyclodiphosphate + 2 Reduced ferredoxin <=> 1-Hydroxy-2-methyl-2-butenyl 4-diphosphate + H2O + 2 Oxidized ferredoxin (R08689, EC 1.17.7.1). Catalysed by (E)-4-hydroxy-3-methylbut-2-enyl-diphosphate synthase: gcpE (SW2_0581). Alternatively: 1-Hydroxy-2-methyl-2-butenyl 4-diphosphate + H2O + Oxidized flavodoxin <=> 2-C-Methyl-D-erythritol 2,4-cyclodiphosphate + Reduced flavodoxin (R10859, EC 1.17.7.3). Catalysed by (E)-4-hydroxy-3-methylbut-2-enyl-diphosphate synthase: gcpE.
7. 1-Hydroxy-2-methyl-2-butenyl 4-diphosphate => Isopentenyl diphosphate. 1-Hydroxy-2-methyl-2-butenyl 4-diphosphate + 2 Reduced ferredoxin + 2 H+ <=> Isopentenyl diphosphate + 2 Oxidized ferredoxin + H2O (R05884, EC 1.17.7.4). Catalysed by 4-hydroxy-3-methylbut-2-en-1-yl diphosphate reductase: ispH (SW2_8751).
8. Isopentenyl diphosphate <=> Dimethylallyl diphosphate. Reaction R01123. No gene is listed for this step.

C10-C20 isoprenoid biosynthesis, bacteria (module M00364, partly present)
1. Dimethylallyl diphosphate + Isopentenyl diphosphate => Geranyl diphosphate. Dimethylallyl diphosphate + Isopentenyl diphosphate <=> Diphosphate + Geranyl diphosphate (R01658, EC 2.5.1.1). Catalysed by geranylgeranyl diphosphate synthase, type II: ispA (SW2_6391).
2. Geranyl diphosphate + Isopentenyl diphosphate => trans,trans-Farnesyl diphosphate. Geranyl diphosphate + Isopentenyl diphosphate <=> Diphosphate + trans,trans-Farnesyl diphosphate (R02003, EC 2.5.1.10). Catalysed by geranylgeranyl diphosphate synthase, type II: ispA.
3. trans,trans-Farnesyl diphosphate + Isopentenyl diphosphate => Geranylgeranyl diphosphate. trans,trans-Farnesyl diphosphate + Isopentenyl diphosphate <=> Diphosphate + Geranylgeranyl diphosphate (R02061, EC 2.5.1.29). Catalysed by geranylgeranyl diphosphate synthase, type II: ispA.

Further reactions
- trans-Anhydromevalonate 5-phosphate => Isopentenyl phosphate. trans-Anhydromevalonate 5-phosphate <=> Isopentenyl phosphate + CO2 (R12895, EC 4.1.1.126). Catalysed by flavin prenyltransferase: SW2_2211.
- 1-Hydroxy-2-methyl-2-butenyl 4-diphosphate => Dimethylallyl diphosphate. Dimethylallyl diphosphate + 2 Oxidized ferredoxin + H2O <=> 1-Hydroxy-2-methyl-2-butenyl 4-diphosphate + 2 Reduced ferredoxin + 2 H+ (R08210, EC 1.17.7.4). Catalysed by 4-hydroxy-3-methylbut-2-en-1-yl diphosphate reductase: ispH.
- trans,trans-Farnesyl diphosphate => di-trans,poly-cis-Undecaprenyl diphosphate. trans,trans-Farnesyl diphosphate + 8 Isopentenyl diphosphate <=> di-trans,poly-cis-Undecaprenyl diphosphate + 8 Diphosphate (R06447, EC 2.5.1.31). Catalysed by undecaprenyl diphosphate synthase: uppS (SW2_4591).
